MEint283_SEED_model (joshamilton/Hamilton_acI_2017): Arginine and proline metabolism
Organism: an organism or community that the file does not name
7 reactions and 7 genes.
The model file names no subsystems; reactions are grouped by the subsystem or pathway that their identifiers have in BiGG, VMH, KEGG or MetaCyc, so a group may be only a fragment of its pathway.

1. ATP:L-glutamate 5-phosphotransferase (rxn00179_c0), EC 2.7.2.11
   H+ + ATP + L-Glutamate <-> L-Glutamyl 5-phosphate + ADP  (cytosol_0)
   Genes: MEint283_CDS_1276

2. L-Glutamate-5-semialdehyde:NADP+ 5-oxidoreductase (phosphorylationg) (rxn02373_c0), EC 1.2.1.41
   L-Glutamyl 5-phosphate + NADPH -> L-Glutamate5-semialdehyde + NADP + Phosphate  (cytosol_0)
   Genes: MEint283_CDS_1278

3. L-glutamate 5-semialdehyde dehydratase (spontaneous) (rxn02374_c0)
   L-Glutamate5-semialdehyde -> H+ + H2O + 1-Pyrroline-5-carboxylate  (cytosol_0)
   Genes: unknown gene

4. 4-Aminobutyraldehyde:NAD+ oxidoreductase (rxn01459_c0), EC 1.2.1.3
   4-Aminobutanal + NADP + H2O -> 2 H+ + GABA + NADPH  (cytosol_0)
   Genes: MEint283_CDS_1173 or MEint283_CDS_1172

5. Acetyl-CoA:L-glutamate N-acetyltransferase (rxn00192_c0), EC 2.3.1.1
   L-Glutamate + Acetyl-CoA -> H+ + N-Acetyl-L-glutamate + CoA  (cytosol_0)
   Genes: MEint283_CDS_792

6. 4-aminobutanal:NAD+ 1-oxidoreductase (rxn01851_c0), EC 1.2.1.3
   4-Aminobutanal + H2O + NAD -> 2 H+ + NADH + GABA  (cytosol_0)
   Genes: MEint283_CDS_1344 or (MEint283_CDS_1173 or MEint283_CDS_1172)

7. Carbamoyl-phosphate:L-ornithine carbamoyltransferase (rxn01019_c0), EC 2.1.3.3
   Ornithine + Carbamoylphosphate -> 2 H+ + Phosphate + Citrulline  (cytosol_0)
   Genes: MEint283_CDS_1541

Genes: MEint283_CDS_1278, MEint283_CDS_1276, MEint283_CDS_1173, MEint283_CDS_1172, MEint283_CDS_792, MEint283_CDS_1344, MEint283_CDS_1541